One subsystem of Achromobacter xylosoxidans GCA_001276315.1 (cristalzucsd/Achromobacter_xylosoxidans), a genome-scale metabolic model of Achromobacter xylosoxidans: 8 reactions and 10 genes.
The model file names no subsystems; reactions are grouped by the subsystem or pathway that their identifiers have in BiGG, VMH, KEGG or MetaCyc, so a group may be only a fragment of its pathway.

1. Isocitrate lyase, EC 4.1.3.1
   Isocitrate → Glyoxylate + Succinate  (cytoplasm)
   Genes: G_KOQ55446__46__1

2. Malate synthase, EC 2.3.3.9
   Acetyl-CoA + Glyoxylate + H2O → H+ + L-Malate + CoA  (cytoplasm)
   Genes: G_KOQ59116__46__1

3. Malic enzyme (NAD), EC 1.1.1.38, 1.1.1.39
   NAD+ + L-Malate → Pyruvate + NADH + CO2  (cytoplasm)
   Genes: G_KOQ56865__46__1 or G_KOQ52768__46__1

4. Malic enzyme (NADP), EC 1.1.1.40
   L-Malate + NADP+ → NADPH + Pyruvate + CO2  (cytoplasm)
   Genes: G_KOQ56873__46__1

5. Inorganic triphosphatase, EC 3.6.1.25
   Inorganic triphosphate + H2O → H+ + Phosphate + Diphosphate  (cytoplasm)
   Genes: G_KOQ56958__46__1 or G_KOQ53620__46__1

6. Inorganic diphosphatase, EC 3.6.1.1
   Diphosphate + H2O → H+ + 2 Phosphate  (cytoplasm)
   Genes: G_KOQ55931__46__1

7. Phosphoenolpyruvate carboxykinase, EC 4.1.1.49
   ATP + Oxaloacetate → Phosphoenolpyruvate + ADP + CO2  (cytoplasm)
   Genes: G_KOQ57516__46__1

8. Phosphoenolpyruvate carboxylase, EC 4.1.1.31
   Phosphoenolpyruvate + H2O + CO2 → H+ + Phosphate + Oxaloacetate  (cytoplasm)
   Genes: G_KOQ57285__46__1

Genes: G_KOQ57516__46__1, G_KOQ56865__46__1, G_KOQ52768__46__1, G_KOQ55446__46__1, G_KOQ57285__46__1, G_KOQ59116__46__1, G_KOQ56873__46__1, G_KOQ56958__46__1, G_KOQ53620__46__1, G_KOQ55931__46__1

Subsystem: Anaplerotic Reactions